Metabolic pathways - Methylorubrum extorquens CM4 (part 2 of 9)
KEGG pathway mch01100
Organism: Methylorubrum extorquens CM4 (Prokaryotes > Bacteria > Alphaproteobacteria > Methylorubrum)
The steps and any description are KEGG's general ones. This genome's genes are matched to them by orthology.

Histidine biosynthesis, PRPP => histidine (module M00026, complete in this genome)
(8) L-Histidinol phosphate <=> L-Histidinol. L-Histidinol phosphate + H2O <=> L-Histidinol + Orthophosphate (R03013, EC 3.1.3.15). Catalysed by histidinol-phosphatase: Mchl_4044, Mchl_5019.
(9) L-Histidinol <=> L-Histidinal. L-Histidinol + NAD+ <=> L-Histidinal + NADH + H+ (R03012, EC 1.1.1.23). Catalysed by histidinol dehydrogenase: Mchl_2261.
(10) L-Histidinal <=> L-Histidine. L-Histidinal + H2O + NAD+ <=> L-Histidine + NADH + H+ (R01163, EC 1.1.1.23). Catalysed by histidinol dehydrogenase: Mchl_2261.

Lysine biosynthesis, succinyl-DAP pathway, aspartate => lysine (module M00016, complete in this genome)
(1) L-Aspartate <=> 4-Phospho-L-aspartate. ATP + L-Aspartate <=> ADP + 4-Phospho-L-aspartate (R00480, EC 2.7.2.4). Catalysed by aspartate kinase: Mchl_0921.
(2) 4-Phospho-L-aspartate <=> L-Aspartate 4-semialdehyde. L-Aspartate 4-semialdehyde + Orthophosphate + NADP+ <=> 4-Phospho-L-aspartate + NADPH + H+ (R02291, EC 1.2.1.11). Catalysed by aspartate-semialdehyde dehydrogenase: Mchl_2929.
(3) L-Aspartate 4-semialdehyde <=> (2S,4S)-4-Hydroxy-2,3,4,5-tetrahydrodipicolinate. L-Aspartate 4-semialdehyde + Pyruvate <=> (2S,4S)-4-Hydroxy-2,3,4,5-tetrahydrodipicolinate + H2O (R10147, EC 4.3.3.7). Catalysed by 4-hydroxy-tetrahydrodipicolinate synthase: Mchl_0707, Mchl_3515.
(4) (2S,4S)-4-Hydroxy-2,3,4,5-tetrahydrodipicolinate <=> 2,3,4,5-Tetrahydrodipicolinate. 2,3,4,5-Tetrahydrodipicolinate + NAD+ + H2O <=> (2S,4S)-4-Hydroxy-2,3,4,5-tetrahydrodipicolinate + NADH + H+ (R04198, EC 1.17.1.8). Catalysed by 4-hydroxy-tetrahydrodipicolinate reductase: Mchl_2730. Alternatively: 2,3,4,5-Tetrahydrodipicolinate + NADP+ + H2O <=> (2S,4S)-4-Hydroxy-2,3,4,5-tetrahydrodipicolinate + NADPH + H+ (R04199, EC 1.17.1.8). Catalysed by 4-hydroxy-tetrahydrodipicolinate reductase: Mchl_2730.
(5) 2,3,4,5-Tetrahydrodipicolinate <=> N-Succinyl-2-L-amino-6-oxoheptanedioate. Succinyl-CoA + 2,3,4,5-Tetrahydrodipicolinate + H2O <=> CoA + N-Succinyl-2-L-amino-6-oxoheptanedioate (R04365, EC 2.3.1.117). Catalysed by 2,3,4,5-tetrahydropyridine-2,6-dicarboxylate N-succinyltransferase: Mchl_1853.
(6) N-Succinyl-2-L-amino-6-oxoheptanedioate <=> N-Succinyl-LL-2,6-diaminoheptanedioate. N-Succinyl-LL-2,6-diaminoheptanedioate + 2-Oxoglutarate <=> N-Succinyl-2-L-amino-6-oxoheptanedioate + L-Glutamate (R04475, EC 2.6.1.17). Catalysed by acetylornithine/N-succinyldiaminopimelate aminotransferase: Mchl_4442; N-succinyldiaminopimelate aminotransferase: Mchl_2740.
(7) N-Succinyl-LL-2,6-diaminoheptanedioate <=> LL-2,6-Diaminoheptanedioate. N-Succinyl-LL-2,6-diaminoheptanedioate + H2O <=> Succinate + LL-2,6-Diaminoheptanedioate (R02734, EC 3.5.1.18). Catalysed by succinyl-diaminopimelate desuccinylase: Mchl_1915.
(8) LL-2,6-Diaminoheptanedioate <=> meso-2,6-Diaminoheptanedioate (R02735, EC 5.1.1.7). Catalysed by diaminopimelate epimerase: Mchl_2947.
(9) meso-2,6-Diaminoheptanedioate <=> L-Lysine. meso-2,6-Diaminoheptanedioate <=> L-Lysine + CO2 (R00451, EC 4.1.1.20). Catalysed by diaminopimelate decarboxylase: Mchl_2123, Mchl_3734.

Formaldehyde assimilation, serine pathway (module M00346, complete in this genome)
(1) Glycine <=> L-Serine. 5,10-Methylenetetrahydrofolate + Glycine + H2O <=> Tetrahydrofolate + L-Serine (R00945, EC 2.1.2.1). Catalysed by glycine hydroxymethyltransferase: Mchl_3495.
(2) L-Serine <=> Hydroxypyruvate. L-Serine + Glyoxylate <=> Hydroxypyruvate + Glycine (R00588, EC 2.6.1.45). Catalysed by alanine-glyoxylate transaminase / serine-glyoxylate transaminase / serine-pyruvate transaminase: Mchl_2131, Mchl_4570.
(3) Hydroxypyruvate <=> D-Glycerate. D-Glycerate + NAD+ <=> Hydroxypyruvate + NADH + H+ (R01388, EC 1.1.1.26, 1.1.1.29). Catalysed by glyoxylate reductase: Mchl_0454; glycerate dehydrogenase: Mchl_2132.
(4) D-Glycerate <=> 2-Phospho-D-glycerate. D-Glycerate + ATP <=> 2-Phospho-D-glycerate + ADP (R08572, EC 2.7.1.165). Catalysed by glycerate 2-kinase: Mchl_1042, Mchl_2974, Mchl_5683.
(5) 2-Phospho-D-glycerate <=> Phosphoenolpyruvate. 2-Phospho-D-glycerate <=> Phosphoenolpyruvate + H2O (R00658, EC 4.2.1.11). Catalysed by enolase 1/2/3: Mchl_3012.
(6) Phosphoenolpyruvate <=> Oxaloacetate. Orthophosphate + Oxaloacetate <=> H2O + Phosphoenolpyruvate + CO2 (R00345, EC 4.1.1.31). Catalysed by phosphoenolpyruvate carboxylase: Mchl_2137, Mchl_4993.
(7) Oxaloacetate <=> (S)-Malate. Reaction R00342 (Mchl_1925), as in step 10 of module M00009.
(8) (S)-Malate <=> L-Malyl-CoA. ATP + (S)-Malate + CoA <=> ADP + Orthophosphate + L-Malyl-CoA (R01256, EC 6.2.1.9). Catalysed by malate-CoA ligase subunit alpha: Mchl_2136; malate-CoA ligase subunit beta: Mchl_2135.
(9) L-Malyl-CoA <=> Glyoxylate. L-Malyl-CoA <=> Acetyl-CoA + Glyoxylate (R00473, EC 4.1.3.24). Catalysed by malyl-CoA/(S)-citramalyl-CoA lyase: Mchl_2138, Mchl_4285.
(10) Glyoxylate <=> Glycine. Reaction R00588 (Mchl_2131, Mchl_4570), as in step 2 of module M00346.

Methionine biosynthesis, aspartate => homoserine => methionine (module M00017, complete in this genome)
(1) L-Aspartate <=> 4-Phospho-L-aspartate. Reaction R00480 (Mchl_0921), as in step 1 of module M00016.
(2) 4-Phospho-L-aspartate <=> L-Aspartate 4-semialdehyde. Reaction R02291 (Mchl_2929), as in step 2 of module M00016.
(3) L-Aspartate 4-semialdehyde <=> L-Homoserine. L-Homoserine + NAD+ <=> L-Aspartate 4-semialdehyde + NADH + H+ (R01773, EC 1.1.1.3). Catalysed by homoserine dehydrogenase: Mchl_2243. Alternatively: L-Homoserine + NADP+ <=> L-Aspartate 4-semialdehyde + NADPH + H+ (R01775, EC 1.1.1.3). Catalysed by homoserine dehydrogenase: Mchl_2243.
(4) L-Homoserine <=> O-Succinyl-L-homoserine. Succinyl-CoA + L-Homoserine <=> CoA + O-Succinyl-L-homoserine (R01777, EC 2.3.1.46). Catalysed by homoserine O-acetyltransferase/O-succinyltransferase: Mchl_2096, Mchl_3685, Mchl_4434; homoserine O-succinyltransferase/O-acetyltransferase: Mchl_5066.
(5) O-Succinyl-L-homoserine <=> L-Cystathionine. O-Succinyl-L-homoserine + L-Cysteine <=> L-Cystathionine + Succinate (R03260, EC 2.5.1.48). Catalysed by cystathionine gamma-synthase: Mchl_3084.
(6) From the product of step 3: L-Homoserine <=> O-Phospho-L-homoserine. ATP + L-Homoserine <=> ADP + O-Phospho-L-homoserine (R01771, EC 2.7.1.39). Catalysed by homoserine kinase type II: Mchl_2817.
(7) O-Phospho-L-homoserine <=> L-Cystathionine. Reaction R13363. No gene is listed for this step.
(8) L-Cystathionine <=> L-Homocysteine. L-Cystathionine + H2O <=> L-Homocysteine + Ammonia + Pyruvate (R01286, EC 4.4.1.13). Catalysed by cysteine-S-conjugate beta-lyase: Mchl_4622.
(9) L-Homocysteine <=> L-Methionine. 5-Methyltetrahydrofolate + L-Homocysteine <=> Tetrahydrofolate + L-Methionine (R00946, EC 2.1.1.13). Catalysed by 5-methyltetrahydrofolate--homocysteine methyltransferase: Mchl_1882.

Gluconeogenesis, oxaloacetate => fructose-6P (module M00003, complete in this genome)
(1) Oxaloacetate <=> Phosphoenolpyruvate. ATP + Oxaloacetate <=> ADP + Phosphoenolpyruvate + CO2 (R00341, EC 4.1.1.49). Catalysed by phosphoenolpyruvate carboxykinase (ATP): Mchl_1921.
(2) Phosphoenolpyruvate <=> 2-Phospho-D-glycerate. Reaction R00658 (Mchl_3012), as in step 5 of module M00346.
(3) 2-Phospho-D-glycerate <=> 3-Phospho-D-glycerate (R01518, EC 5.4.2.11). Catalysed by 2,3-bisphosphoglycerate-dependent phosphoglycerate mutase: Mchl_1520, Mchl_2729; 2,3-bisphosphoglycerate-dependent phosphoglycerate mutase: Mchl_5585.
(4) 3-Phospho-D-glycerate <=> 3-Phospho-D-glyceroyl phosphate. ATP + 3-Phospho-D-glycerate <=> ADP + 3-Phospho-D-glyceroyl phosphate (R01512, EC 2.7.2.3). Catalysed by phosphoglycerate kinase: Mchl_2645.
(5) 3-Phospho-D-glyceroyl phosphate <=> D-Glyceraldehyde 3-phosphate. D-Glyceraldehyde 3-phosphate + Orthophosphate + NAD+ <=> 3-Phospho-D-glyceroyl phosphate + NADH + H+ (R01061, EC 1.2.1.12). Catalysed by glyceraldehyde 3-phosphate dehydrogenase (phosphorylating): Mchl_2643.
(6) D-Glyceraldehyde 3-phosphate <=> Glycerone phosphate (R01015, EC 5.3.1.1). Catalysed by triosephosphate isomerase (TIM): Mchl_5129.
(7) Glycerone phosphate + D-Glyceraldehyde 3-phosphate <=> D-Fructose 1,6-bisphosphate. D-Fructose 1,6-bisphosphate <=> Glycerone phosphate + D-Glyceraldehyde 3-phosphate (R01068, EC 4.1.2.13). Catalysed by fructose-bisphosphate aldolase, class II: Mchl_2646.
(8) D-Fructose 1,6-bisphosphate <=> D-Fructose 6-phosphate. D-Fructose 1,6-bisphosphate + H2O <=> D-Fructose 6-phosphate + Orthophosphate (R00762, EC 3.1.3.11). Catalysed by fructose-1,6-bisphosphatase I: Mchl_0943; fructose-1,6-bisphosphatase II / sedoheptulose-1,7-bisphosphatase: Mchl_2242.

PreQ1 biosynthesis, GTP => 7-Aminomethyl-7-deazaguanine (module M00988, complete in this genome)
(1) GTP <=> Formamidopyrimidine nucleoside triphosphate. GTP + H2O <=> Formamidopyrimidine nucleoside triphosphate (R00428, EC 3.5.4.16). Catalysed by GTP cyclohydrolase IA: Mchl_2540.
(2) Formamidopyrimidine nucleoside triphosphate <=> 2,5-Diaminopyrimidine nucleoside triphosphate. Formamidopyrimidine nucleoside triphosphate + H2O <=> 2,5-Diaminopyrimidine nucleoside triphosphate + Formate (R05046, EC 3.5.4.16). Catalysed by GTP cyclohydrolase IA: Mchl_2540.
(3) 2,5-Diaminopyrimidine nucleoside triphosphate <=> 2,5-Diamino-6-(5'-triphosphoryl-3',4'-trihydroxy-2'-oxopentyl)-amino-4-oxopyrimidine (R05048, EC 3.5.4.16). Catalysed by GTP cyclohydrolase IA: Mchl_2540.
(4) 2,5-Diamino-6-(5'-triphosphoryl-3',4'-trihydroxy-2'-oxopentyl)-amino-4-oxopyrimidine <=> 7,8-Dihydroneopterin 3'-triphosphate. 7,8-Dihydroneopterin 3'-triphosphate + H2O <=> 2,5-Diamino-6-(5'-triphosphoryl-3',4'-trihydroxy-2'-oxopentyl)-amino-4-oxopyrimidine (R04639, EC 3.5.4.16). Catalysed by GTP cyclohydrolase IA: Mchl_2540.
(5) 7,8-Dihydroneopterin 3'-triphosphate <=> 6-Carboxy-5,6,7,8-tetrahydropterin. 7,8-Dihydroneopterin 3'-triphosphate + H2O <=> 6-Carboxy-5,6,7,8-tetrahydropterin + Acetaldehyde + Triphosphate (R09959, EC 4.1.2.50). Catalysed by 6-pyruvoyltetrahydropterin/6-carboxytetrahydropterin synthase: Mchl_1386.
(6) 6-Carboxy-5,6,7,8-tetrahydropterin <=> 7-Carboxy-7-carbaguanine. 6-Carboxy-5,6,7,8-tetrahydropterin <=> 7-Carboxy-7-carbaguanine + Ammonia (R10002, EC 4.3.99.3). Catalysed by 7-carboxy-7-deazaguanine synthase: Mchl_1382.
(7) 7-Carboxy-7-carbaguanine <=> 7-Cyano-7-carbaguanine. 2 ATP + Ammonia + 7-Carboxy-7-carbaguanine <=> 2 AMP + 2 Diphosphate + 7-Cyano-7-carbaguanine (R09978, EC 6.3.4.20). Catalysed by 7-cyano-7-deazaguanine synthase: Mchl_1387.
(8) 7-Cyano-7-carbaguanine <=> 7-Aminomethyl-7-carbaguanine. 7-Aminomethyl-7-carbaguanine + 2 NADP+ <=> 7-Cyano-7-carbaguanine + 2 NADPH + 2 H+ (R07605, EC 1.7.1.13). Catalysed by 7-cyano-7-deazaguanine reductase: Mchl_3011.

Shikimate pathway, phosphoenolpyruvate + erythrose-4P => chorismate (module M00022, complete in this genome)
(1) Phosphoenolpyruvate + D-Erythrose 4-phosphate <=> 2-Dehydro-3-deoxy-D-arabino-heptonate 7-phosphate. Phosphoenolpyruvate + D-Erythrose 4-phosphate + H2O <=> 2-Dehydro-3-deoxy-D-arabino-heptonate 7-phosphate + Orthophosphate (R01826, EC 2.5.1.54). Catalysed by 3-deoxy-7-phosphoheptulonate synthase: Mchl_2273.
(2) 2-Dehydro-3-deoxy-D-arabino-heptonate 7-phosphate <=> 3-Dehydroquinate. 2-Dehydro-3-deoxy-D-arabino-heptonate 7-phosphate <=> 3-Dehydroquinate + Orthophosphate (R03083, EC 4.2.3.4). Catalysed by shikimate kinase / 3-dehydroquinate synthase: Mchl_1923.
(3) 3-Dehydroquinate <=> 3-Dehydroshikimate. 3-Dehydroquinate <=> 3-Dehydroshikimate + H2O (R03084, EC 4.2.1.10). Catalysed by 3-dehydroquinate dehydratase II: Mchl_1223.
(4) 3-Dehydroshikimate <=> Shikimate. Shikimate + NADP+ <=> 3-Dehydroshikimate + NADPH + H+ (R02413, EC 1.1.1.25). Catalysed by shikimate dehydrogenase: Mchl_1767.
(5) Shikimate <=> Shikimate 3-phosphate. ATP + Shikimate <=> ADP + Shikimate 3-phosphate (R02412, EC 2.7.1.71). Catalysed by shikimate kinase / 3-dehydroquinate synthase: Mchl_1923.
(6) Shikimate 3-phosphate <=> 5-O-(1-Carboxyvinyl)-3-phosphoshikimate. Phosphoenolpyruvate + Shikimate 3-phosphate <=> Orthophosphate + 5-O-(1-Carboxyvinyl)-3-phosphoshikimate (R03460, EC 2.5.1.19). Catalysed by 3-phosphoshikimate 1-carboxyvinyltransferase: Mchl_2405.
(7) 5-O-(1-Carboxyvinyl)-3-phosphoshikimate <=> Chorismate. 5-O-(1-Carboxyvinyl)-3-phosphoshikimate <=> Chorismate + Orthophosphate (R01714, EC 4.2.3.5). Catalysed by chorismate synthase: Mchl_3216.

Betaine degradation, bacteria, betaine => pyruvate (module M00975, complete in this genome)
(1) Betaine <=> N,N-Dimethylglycine. Betaine + NADH + H+ + Oxygen <=> N,N-Dimethylglycine + NAD+ + Formaldehyde + H2O (R13016, EC 1.14.13.251). Catalysed by glycine betaine monooxygenase A: Mchl_4043; glycine betaine monooxygenase B: Mchl_4042.
(2) N,N-Dimethylglycine <=> Sarcosine. N,N-Dimethylglycine + 2 Oxidized ferredoxin + H2O <=> Sarcosine + Formaldehyde + 2 Reduced ferredoxin + 2 H+ (R13028, EC 1.5.7.3). Catalysed by N,N-dimethylglycine/sarcosine dehydrogenase: Mchl_4041; N,N-dimethylglycine/sarcosine dehydrogenase ferredoxin subunit: Mchl_4040; N,N-dimethylglycine/sarcosine catabolism electron transfer flavoprotein subunit alpha: Mchl_4039; N,N-dimethylglycine/sarcosine catabolism electron transfer flavoprotein subunit beta: Mchl_4038.
(3) Sarcosine <=> Glycine. Sarcosine + H2O + Oxygen <=> Glycine + Formaldehyde + Hydrogen peroxide (R00610, EC 1.5.3.1). Catalysed by sarcosine oxidase, subunit alpha: Mchl_4033; sarcosine oxidase, subunit beta: Mchl_4031; sarcosine oxidase, subunit delta: Mchl_4032; sarcosine oxidase, subunit gamma: Mchl_4034. Alternatively: Sarcosine + Tetrahydrofolate + Oxygen <=> Glycine + 5,10-Methylenetetrahydrofolate + Hydrogen peroxide (R12967, EC 1.5.3.24). Catalysed by sarcosine oxidase, subunit alpha: Mchl_4033; sarcosine oxidase, subunit beta: Mchl_4031; sarcosine oxidase, subunit delta: Mchl_4032; sarcosine oxidase, subunit gamma: Mchl_4034. Alternatively: Sarcosine + 2 Oxidized ferredoxin + H2O <=> Glycine + Formaldehyde + 2 Reduced ferredoxin + 2 H+ (R13029, EC 1.5.7.3). Catalysed by N,N-dimethylglycine/sarcosine dehydrogenase: Mchl_4041; N,N-dimethylglycine/sarcosine dehydrogenase ferredoxin subunit: Mchl_4040; N,N-dimethylglycine/sarcosine catabolism electron transfer flavoprotein subunit alpha: Mchl_4039; N,N-dimethylglycine/sarcosine catabolism electron transfer flavoprotein subunit beta: Mchl_4038.
(4) Glycine <=> L-Serine. Reaction R00945 (Mchl_3495), as in step 1 of module M00346.
(5) L-Serine <=> Pyruvate. L-Serine <=> Pyruvate + Ammonia (R00220, EC 4.3.1.17, 4.3.1.19). Catalysed by L-serine dehydratase: Mchl_4035; threonine dehydratase: Mchl_3256.

UDP-MurNAc biosynthesis, Fru-6P => UDP-MurNAc (module M00995, complete in this genome)
(1) D-Fructose 6-phosphate <=> D-Glucosamine 6-phosphate. L-Glutamine + D-Fructose 6-phosphate <=> L-Glutamate + D-Glucosamine 6-phosphate (R00768, EC 2.6.1.16). Catalysed by glutamine---fructose-6-phosphate transaminase (isomerizing): Mchl_4526, Mchl_4695.
(2) D-Glucosamine 6-phosphate <=> alpha-D-Glucosamine 1-phosphate. alpha-D-Glucosamine 1-phosphate <=> D-Glucosamine 6-phosphate (R02060, EC 5.4.2.10). Catalysed by phosphoglucosamine mutase: Mchl_5306.
(3) alpha-D-Glucosamine 1-phosphate <=> N-Acetyl-alpha-D-glucosamine 1-phosphate. Acetyl-CoA + alpha-D-Glucosamine 1-phosphate <=> CoA + N-Acetyl-alpha-D-glucosamine 1-phosphate (R05332, EC 2.3.1.157). Catalysed by bifunctional UDP-N-acetylglucosamine pyrophosphorylase / glucosamine-1-phosphate N-acetyltransferase: Mchl_4525.
(4) N-Acetyl-alpha-D-glucosamine 1-phosphate <=> UDP-N-acetyl-alpha-D-glucosamine. UTP + N-Acetyl-alpha-D-glucosamine 1-phosphate <=> Diphosphate + UDP-N-acetyl-alpha-D-glucosamine (R00416, EC 2.7.7.23). Catalysed by bifunctional UDP-N-acetylglucosamine pyrophosphorylase / glucosamine-1-phosphate N-acetyltransferase: Mchl_4525.
(5) UDP-N-acetyl-alpha-D-glucosamine <=> UDP-N-acetyl-3-(1-carboxyvinyl)-D-glucosamine. Phosphoenolpyruvate + UDP-N-acetyl-alpha-D-glucosamine <=> UDP-N-acetyl-3-(1-carboxyvinyl)-D-glucosamine + Orthophosphate (R00660, EC 2.5.1.7). Catalysed by UDP-N-acetylglucosamine 1-carboxyvinyltransferase: Mchl_2264.
(6) UDP-N-acetyl-3-(1-carboxyvinyl)-D-glucosamine <=> UDP-N-acetylmuramate. UDP-N-acetylmuramate + NAD+ <=> UDP-N-acetyl-3-(1-carboxyvinyl)-D-glucosamine + NADH + H+ (R03191, EC 1.3.1.98). Catalysed by UDP-N-acetylmuramate dehydrogenase: Mchl_3172. Alternatively: UDP-N-acetylmuramate + NADP+ <=> UDP-N-acetyl-3-(1-carboxyvinyl)-D-glucosamine + NADPH + H+ (R03192, EC 1.3.1.98). Catalysed by UDP-N-acetylmuramate dehydrogenase: Mchl_3172.

Tryptophan biosynthesis, chorismate => tryptophan (module M00023, complete in this genome)
(1) Chorismate <=> Anthranilate. Chorismate + Ammonia <=> Anthranilate + Pyruvate + H2O (R00985, EC 4.1.3.27). Catalysed by anthranilate synthase component I: Mchl_5131; anthranilate synthase component II: Mchl_5133. Alternatively: Chorismate + L-Glutamine <=> Anthranilate + Pyruvate + L-Glutamate (R00986, EC 4.1.3.27). Catalysed by anthranilate synthase component I: Mchl_5131; anthranilate synthase component II: Mchl_5133.
(2) Anthranilate <=> N-(5-Phospho-D-ribosyl)anthranilate. N-(5-Phospho-D-ribosyl)anthranilate + Diphosphate <=> Anthranilate + 5-Phospho-alpha-D-ribose 1-diphosphate (R01073, EC 2.4.2.18). Catalysed by anthranilate phosphoribosyltransferase: Mchl_5134.
(3) N-(5-Phospho-D-ribosyl)anthranilate <=> 1-(2-Carboxyphenylamino)-1-deoxy-D-ribulose 5-phosphate (R03509, EC 5.3.1.24). Catalysed by phosphoribosylanthranilate isomerase: Mchl_0119.
(4) 1-(2-Carboxyphenylamino)-1-deoxy-D-ribulose 5-phosphate <=> Indoleglycerol phosphate. 1-(2-Carboxyphenylamino)-1-deoxy-D-ribulose 5-phosphate <=> Indoleglycerol phosphate + CO2 + H2O (R03508, EC 4.1.1.48). Catalysed by indole-3-glycerol phosphate synthase: Mchl_5135.
(5) Indoleglycerol phosphate <=> L-Tryptophan. L-Serine + Indoleglycerol phosphate <=> L-Tryptophan + D-Glyceraldehyde 3-phosphate + H2O (R02722, EC 4.2.1.20). Catalysed by tryptophan synthase alpha chain: Mchl_4910; tryptophan synthase beta chain: Mchl_0118.

Ornithine biosynthesis, glutamate => ornithine (module M00028, complete in this genome)
(1) L-Glutamate <=> N-Acetyl-L-glutamate. Acetyl-CoA + L-Glutamate <=> CoA + N-Acetyl-L-glutamate (R00259, EC 2.3.1.1). Catalysed by glutamate N-acetyltransferase / amino-acid N-acetyltransferase: Mchl_0358.
(2) N-Acetyl-L-glutamate <=> N-Acetyl-L-glutamate 5-phosphate. ATP + N-Acetyl-L-glutamate <=> ADP + N-Acetyl-L-glutamate 5-phosphate (R02649, EC 2.7.2.8). Catalysed by acetylglutamate kinase: Mchl_2621.
(3) N-Acetyl-L-glutamate 5-phosphate <=> N-Acetyl-L-glutamate 5-semialdehyde. N-Acetyl-L-glutamate 5-semialdehyde + Orthophosphate + NADP+ <=> N-Acetyl-L-glutamate 5-phosphate + NADPH + H+ (R03443, EC 1.2.1.38). Catalysed by N-acetyl-gamma-glutamyl-phosphate reductase: Mchl_4939.
(4) N-Acetyl-L-glutamate 5-semialdehyde <=> N-Acetylornithine. N-Acetylornithine + 2-Oxoglutarate <=> N-Acetyl-L-glutamate 5-semialdehyde + L-Glutamate (R02283, EC 2.6.1.11). Catalysed by acetylornithine/N-succinyldiaminopimelate aminotransferase: Mchl_4442.
(5) N-Acetylornithine <=> L-Ornithine. N-Acetylornithine + H2O <=> Acetate + L-Ornithine (R00669, EC 3.5.1.16). Catalysed by acetylornithine deacetylase: Mchl_0401. Alternatively: N-Acetylornithine + L-Glutamate <=> L-Ornithine + N-Acetyl-L-glutamate (R02282, EC 2.3.1.35). Catalysed by glutamate N-acetyltransferase / amino-acid N-acetyltransferase: Mchl_0358.

Lycopene biosynthesis, geranylgeranyl-PP => lycopene (module M00097, complete in this genome)
(1) Geranylgeranyl diphosphate <=> Prephytoene diphosphate. 2 Geranylgeranyl diphosphate <=> Diphosphate + Prephytoene diphosphate (R02065, EC 2.5.1.32). Catalysed by 15-cis-phytoene synthase: Mchl_3237, Mchl_4595.
(2) Prephytoene diphosphate <=> 15-cis-Phytoene. Prephytoene diphosphate <=> Diphosphate + 15-cis-Phytoene (R04218, EC 2.5.1.32). Catalysed by 15-cis-phytoene synthase: Mchl_3237, Mchl_4595.
(3) 15-cis-Phytoene <=> 15,9'-dicis-Phytofluene. Reaction R09653. No gene is listed for this step.
(4) 15,9'-dicis-Phytofluene <=> 9,15,9'-tricis-zeta-Carotene. Reaction R09654. No gene is listed for this step.
(5) 9,15,9'-tricis-zeta-Carotene <=> 9,9'-dicis-zeta-Carotene. Reaction R09655. No gene is listed for this step.
(6) 9,9'-dicis-zeta-Carotene <=> 7,9,9'-tricis-Neurosporene. Reaction R09656. No gene is listed for this step.
(7) 7,9,9'-tricis-Neurosporene <=> 7,9,7',9'-tetracis-Lycopene. Reaction R09658. No gene is listed for this step.
(8) 7,9,7',9'-tetracis-Lycopene <=> Lycopene. Reaction R07512. No gene is listed for this step.
(9) From the product of step 2: 15-cis-Phytoene <=> all-trans-Phytofluene. 15-cis-Phytoene + Acceptor <=> all-trans-Phytofluene + Reduced acceptor (R09692, EC 1.3.99.28, 1.3.99.29, 1.3.99.31). Catalysed by phytoene desaturase: Mchl_3236, Mchl_3750.
(10) all-trans-Phytofluene <=> all-trans-zeta-Carotene. all-trans-Phytofluene + Acceptor <=> all-trans-zeta-Carotene + Reduced acceptor (R04787, EC 1.3.99.28, 1.3.99.29, 1.3.99.31). Catalysed by phytoene desaturase: Mchl_3236, Mchl_3750.
(11) all-trans-zeta-Carotene <=> all-trans-Neurosporene. all-trans-zeta-Carotene + Reduced acceptor + Oxygen <=> all-trans-Neurosporene + 2 H2O + Acceptor (R04798, EC 1.3.99.26, 1.3.99.28, 1.3.99.31). Catalysed by phytoene desaturase: Mchl_3236, Mchl_3750.
(12) all-trans-Neurosporene <=> Lycopene. all-trans-Neurosporene + Reduced acceptor + Oxygen <=> Lycopene + Acceptor + 2 H2O (R04800, EC 1.3.99.26, 1.3.99.31). Catalysed by phytoene desaturase: Mchl_3236, Mchl_3750.

Adenine ribonucleotide degradation, AMP => Urate (module M00958, complete in this genome)
(1) AMP <=> IMP. Reaction R00181. No gene is listed for this step.
(2) IMP <=> Inosine. IMP + H2O <=> Inosine + Orthophosphate (R01126, EC 3.1.3.5). Catalysed by 5'/3'-nucleotidase: Mchl_4603; 5'-nucleotidase / UDP-sugar diphosphatase: Mchl_1750.
(3) From the substrate of step 1: AMP <=> Adenosine. AMP + H2O <=> Adenosine + Orthophosphate (R00183, EC 3.1.3.5). Catalysed by 5'/3'-nucleotidase: Mchl_4603; 5'-nucleotidase / UDP-sugar diphosphatase: Mchl_1750.
(4) Adenosine <=> Inosine. Adenosine + H2O <=> Inosine + Ammonia (R01560, EC 3.5.4.4). Catalysed by purine-nucleoside/S-methyl-5'-thioadenosine phosphorylase / adenosine deaminase: Mchl_3109.
(5) Inosine <=> Hypoxanthine. Inosine + Orthophosphate <=> Hypoxanthine + alpha-D-Ribose 1-phosphate (R01863, EC 2.4.2.1). Catalysed by purine-nucleoside phosphorylase: Mchl_3192; purine-nucleoside/S-methyl-5'-thioadenosine phosphorylase / adenosine deaminase: Mchl_3109.
(6) Hypoxanthine <=> Xanthine. Hypoxanthine + NAD+ + H2O <=> Xanthine + NADH + H+ (R01768, EC 1.17.1.4). Catalysed by xanthine dehydrogenase YagR molybdenum-binding subunit: Mchl_0797, Mchl_1145, Mchl_3042, Mchl_3960; xanthine dehydrogenase YagS FAD-binding subunit: Mchl_0796, Mchl_1144, Mchl_3041, Mchl_3959; xanthine dehydrogenase YagT iron-sulfur-binding subunit: Mchl_0795, Mchl_1143, Mchl_3040, Mchl_3958.
(7) Xanthine <=> Urate. Xanthine + NAD+ + H2O <=> Urate + NADH + H+ (R02103, EC 1.17.1.4). Catalysed by xanthine dehydrogenase YagR molybdenum-binding subunit: Mchl_0797, Mchl_1145, Mchl_3042, Mchl_3960; xanthine dehydrogenase YagS FAD-binding subunit: Mchl_0796, Mchl_1144, Mchl_3041, Mchl_3959; xanthine dehydrogenase YagT iron-sulfur-binding subunit: Mchl_0795, Mchl_1143, Mchl_3040, Mchl_3958.

Spirilloxanthin biosynthesis, bacteria, lycopene => spirilloxanthin (module M01039, complete in this genome)
(1) Lycopene <=> 1-Hydroxy-1,2-dihydrolycopene. Lycopene + H2O <=> 1-Hydroxy-1,2-dihydrolycopene (R07519, EC 4.2.1.131). Catalysed by carotenoid 1,2-hydratase: Mchl_2952.
(2) 1-Hydroxy-1,2-dihydrolycopene <=> 3,4-Dehydrorhodopin. 1-Hydroxy-1,2-dihydrolycopene + Acceptor <=> 3,4-Dehydrorhodopin + Reduced acceptor (R07520, EC 1.3.99.27). Catalysed by 1-hydroxycarotenoid 3,4-desaturase: Mchl_2953.
(3) 3,4-Dehydrorhodopin <=> Anhydrorhodovibrin. 3,4-Dehydrorhodopin + S-Adenosyl-L-methionine <=> Anhydrorhodovibrin + S-Adenosyl-L-homocysteine (R07521, EC 2.1.1.210). Catalysed by demethylspheroidene O-methyltransferase: Mchl_2955.
(4) Anhydrorhodovibrin <=> Rhodovibrin. Anhydrorhodovibrin + H2O <=> Rhodovibrin (R07522, EC 4.2.1.131). Catalysed by carotenoid 1,2-hydratase: Mchl_2952.
(5) Rhodovibrin <=> Hydroxyspirilloxanthin (R07523, EC 1.3.99.27). Catalysed by 1-hydroxycarotenoid 3,4-desaturase: Mchl_2953.
(6) Hydroxyspirilloxanthin <=> Spirilloxanthin. Hydroxyspirilloxanthin + S-Adenosyl-L-methionine <=> Spirilloxanthin + S-Adenosyl-L-homocysteine (R07524, EC 2.1.1.210). Catalysed by demethylspheroidene O-methyltransferase: Mchl_2955.

Guanine ribonucleotide biosynthesis, IMP => GDP,GTP (module M00050, complete in this genome)
(1) IMP <=> Xanthosine 5'-phosphate. IMP + NAD+ + H2O <=> Xanthosine 5'-phosphate + NADH + H+ (R01130, EC 1.1.1.205). Catalysed by IMP dehydrogenase: Mchl_3166.
(2) Xanthosine 5'-phosphate <=> GMP. ATP + Xanthosine 5'-phosphate + Ammonia <=> AMP + Diphosphate + GMP (R01230, EC 6.3.5.2). Catalysed by GMP synthase (glutamine-hydrolysing): Mchl_3156, Mchl_3746. Alternatively: ATP + Xanthosine 5'-phosphate + L-Glutamine + H2O <=> AMP + Diphosphate + GMP + L-Glutamate (R01231, EC 6.3.5.2). Catalysed by GMP synthase (glutamine-hydrolysing): Mchl_3156, Mchl_3746.
(3) GMP <=> GDP. ATP + GMP <=> ADP + GDP (R00332, EC 2.7.4.8). Catalysed by guanylate kinase: Mchl_2277.
(4) GDP <=> GTP. ATP + GDP <=> ADP + GTP (R00330, EC 2.7.4.6). Catalysed by nucleoside-diphosphate kinase: Mchl_2288.

Pyrimidine ribonucleotide biosynthesis, UMP => UDP/UTP,CDP/CTP (module M00052, complete in this genome)
(1) UMP <=> UDP. ATP + UMP <=> ADP + UDP (R00158, EC 2.7.4.22). Catalysed by uridylate kinase: Mchl_2349.
(2) UDP <=> UTP. ATP + UDP <=> ADP + UTP (R00156, EC 2.7.4.6). Catalysed by nucleoside-diphosphate kinase: Mchl_2288.
(3) UTP <=> CTP. ATP + UTP + Ammonia <=> ADP + Orthophosphate + CTP (R00571, EC 6.3.4.2). Catalysed by CTP synthase: Mchl_5124. Alternatively: ATP + UTP + L-Glutamine + H2O <=> ADP + Orthophosphate + CTP + L-Glutamate (R00573, EC 6.3.4.2). Catalysed by CTP synthase: Mchl_5124.
(4) CTP <=> CDP. ATP + CDP <=> ADP + CTP (R00570, EC 2.7.4.6). Catalysed by nucleoside-diphosphate kinase: Mchl_2288.

NAD biosynthesis, aspartate => quinolinate => NAD (module M00115, complete in this genome)
(1) L-Aspartate <=> Iminoaspartate. L-Aspartate + Oxygen <=> Iminoaspartate + Hydrogen peroxide (R00481, EC 1.4.3.16). Catalysed by L-aspartate oxidase: Mchl_2871.
(2) Iminoaspartate <=> Quinolinate. Quinolinate + 2 H2O + Orthophosphate <=> Iminoaspartate + Glycerone phosphate (R04292, EC 2.5.1.72). Catalysed by quinolinate synthase: Mchl_2870.
(3) Quinolinate <=> Nicotinate D-ribonucleotide. Nicotinate D-ribonucleotide + Diphosphate + CO2 <=> Quinolinate + 5-Phospho-alpha-D-ribose 1-diphosphate (R03348, EC 2.4.2.19). Catalysed by nicotinate-nucleotide pyrophosphorylase (carboxylating): Mchl_2872.
(4) Nicotinate D-ribonucleotide <=> Deamino-NAD+. ATP + Nicotinate D-ribonucleotide <=> Diphosphate + Deamino-NAD+ (R03005, EC 2.7.7.18). Catalysed by nicotinate-nucleotide adenylyltransferase: Mchl_3095.
(5) Deamino-NAD+ <=> NAD+. ATP + Deamino-NAD+ + L-Glutamine + H2O <=> AMP + Diphosphate + NAD+ + L-Glutamate (R00257, EC 6.3.5.1). Catalysed by NAD+ synthase (glutamine-hydrolysing): Mchl_4405.

Coenzyme A biosynthesis, pantothenate => CoA (module M00120, complete in this genome)
(1) Pantothenate <=> D-4'-Phosphopantothenate. ATP + Pantothenate <=> ADP + D-4'-Phosphopantothenate (R03018, EC 2.7.1.33). Catalysed by type I pantothenate kinase: Mchl_2777.
(2) D-4'-Phosphopantothenate <=> (R)-4'-Phosphopantothenoyl-L-cysteine. CTP + D-4'-Phosphopantothenate + L-Cysteine <=> CMP + Diphosphate + (R)-4'-Phosphopantothenoyl-L-cysteine (R04231, EC 6.3.2.5). Catalysed by phosphopantothenoylcysteine decarboxylase / phosphopantothenate---cysteine ligase: Mchl_4295.
(3) (R)-4'-Phosphopantothenoyl-L-cysteine <=> Pantetheine 4'-phosphate. (R)-4'-Phosphopantothenoyl-L-cysteine <=> Pantetheine 4'-phosphate + CO2 (R03269, EC 4.1.1.36). Catalysed by phosphopantothenoylcysteine decarboxylase / phosphopantothenate---cysteine ligase: Mchl_4295.
(4) Pantetheine 4'-phosphate <=> Dephospho-CoA. ATP + Pantetheine 4'-phosphate <=> Diphosphate + Dephospho-CoA (R03035, EC 2.7.7.3). Catalysed by pantetheine-phosphate adenylyltransferase: Mchl_5029.
(5) Dephospho-CoA <=> CoA. ATP + Dephospho-CoA <=> ADP + CoA (R00130, EC 2.7.1.24). Catalysed by dephospho-CoA kinase: Mchl_1766.

Biotin biosynthesis, pimeloyl-ACP/CoA => biotin (module M00123, complete in this genome)
(1) Pimeloyl-[acyl-carrier protein] <=> 8-Amino-7-oxononanoate. Pimeloyl-[acyl-carrier protein] + L-Alanine <=> 8-Amino-7-oxononanoate + Acyl-carrier protein + CO2 (R10124, EC 2.3.1.47). Catalysed by 8-amino-7-oxononanoate synthase: Mchl_0816, Mchl_2222.
